# Metabolic pathways - Trachypithecus francoisi (Francois's langur) (part 11 of 14)
KEGG pathway tfn01100
Organism: Trachypithecus francoisi (Francois's langur) (Eukaryotes > Animals > Mammals > Primates)
The steps and any description are KEGG's general ones. This genome's genes are matched to them by orthology.

## Further reactions
- L-Metanephrine <=> 3-Methoxy-4-hydroxyphenylglycolaldehyde. L-Metanephrine + H2O + Oxygen <=> 3-Methoxy-4-hydroxyphenylglycolaldehyde + Hydrogen peroxide + Methylamine (R04894, EC 1.4.3.4). Catalysed by monoamine oxidase: MAOA, MAOB.
- 3-Methoxy-4-hydroxyphenylglycolaldehyde <=> 3-Methoxy-4-hydroxymandelate. 3-Methoxy-4-hydroxyphenylglycolaldehyde + NAD+ + H2O <=> 3-Methoxy-4-hydroxymandelate + NADH + H+ (R04891, EC 1.2.1.5). Catalysed by aldehyde dehydrogenase (NAD(P)+): ALDH3A1, ALDH3B2, ALDH3B1.
- 3-Methoxy-4-hydroxyphenylglycolaldehyde <=> 3-Methoxy-4-hydroxymandelate. 3-Methoxy-4-hydroxyphenylglycolaldehyde + NADP+ + H2O <=> 3-Methoxy-4-hydroxymandelate + NADPH + H+ (R04892, EC 1.2.1.5). Catalysed by aldehyde dehydrogenase (NAD(P)+): ALDH3A1, ALDH3B2, ALDH3B1.
- 3,4-Dihydroxymandelaldehyde <=> 3,4-Dihydroxyphenylethyleneglycol. 3,4-Dihydroxyphenylethyleneglycol + NAD+ <=> 3,4-Dihydroxymandelaldehyde + NADH + H+ (R04880, EC 1.1.1.1). Catalysed by S-(hydroxymethyl)glutathione dehydrogenase / alcohol dehydrogenase: ADH5, 117093840; alcohol dehydrogenase 1/7: 117064050, 117064054, 117064058, ADH7, 117085707; alcohol dehydrogenase 6: ADH6; alcohol dehydrogenase 4: ADH4.
- 3,4-Dihydroxyphenylethyleneglycol <=> 3-Methoxy-4-hydroxyphenylethyleneglycol. S-Adenosyl-L-methionine + 3,4-Dihydroxyphenylethyleneglycol <=> S-Adenosyl-L-homocysteine + 3-Methoxy-4-hydroxyphenylethyleneglycol (R04881, EC 2.1.1.6). Catalysed by catechol O-methyltransferase: 117081481, COMT.
- 3,4-Dihydroxymandelaldehyde <=> 3,4-Dihydroxymandelate. 3,4-Dihydroxymandelaldehyde + NAD+ + H2O <=> 3,4-Dihydroxymandelate + NADH + H+ (R04882, EC 1.2.1.5). Catalysed by aldehyde dehydrogenase (NAD(P)+): ALDH3A1, ALDH3B2, ALDH3B1.
- 3,4-Dihydroxymandelate <=> 3-Methoxy-4-hydroxymandelate. S-Adenosyl-L-methionine + 3,4-Dihydroxymandelate <=> S-Adenosyl-L-homocysteine + 3-Methoxy-4-hydroxymandelate (R04887, EC 2.1.1.6). Catalysed by catechol O-methyltransferase: 117081481, COMT.
- 3,4-Dihydroxymandelaldehyde <=> 3,4-Dihydroxymandelate. 3,4-Dihydroxymandelaldehyde + NADP+ + H2O <=> 3,4-Dihydroxymandelate + NADPH + H+ (R04883, EC 1.2.1.5). Catalysed by aldehyde dehydrogenase (NAD(P)+): ALDH3A1, ALDH3B2, ALDH3B1.
- L-Noradrenaline <=> L-Normetanephrine. S-Adenosyl-L-methionine + L-Noradrenaline <=> S-Adenosyl-L-homocysteine + L-Normetanephrine (R02534, EC 2.1.1.6). Catalysed by catechol O-methyltransferase: 117081481, COMT.
- L-Normetanephrine <=> 3-Methoxy-4-hydroxyphenylglycolaldehyde. L-Normetanephrine + H2O + Oxygen <=> 3-Methoxy-4-hydroxyphenylglycolaldehyde + Ammonia + Hydrogen peroxide (R04893, EC 1.4.3.4). Catalysed by monoamine oxidase: MAOA, MAOB.
- L-Glutamate 5-semialdehyde <=> L-Glutamate. L-Glutamate 5-semialdehyde + NAD+ + H2O <=> L-Glutamate + NADH + H+ (R00245, EC 1.2.1.88). Catalysed by 1-pyrroline-5-carboxylate dehydrogenase: ALDH4A1.
- 3'-Phosphoadenylyl sulfate <=> Adenylyl sulfate. 3'-Phosphoadenylyl sulfate + H2O <=> Adenylyl sulfate + Orthophosphate (R00508, EC 3.1.3.7). Catalysed by 3'(2'), 5'-bisphosphate nucleotidase: BPNT1 (117074551); Golgi-resident PAP phosphatase: BPNT2 (117078737).
- D-Galactose <=> Galactitol. D-Galactose + NADH + H+ <=> Galactitol + NAD+ (R01093, EC 1.1.1.21). Catalysed by aldehyde reductase: AKR1B1, AKR1B10.
- D-Galactose <=> Galactitol. D-Galactose + NADPH + H+ <=> Galactitol + NADP+ (R01095, EC 1.1.1.21). Catalysed by aldehyde reductase: AKR1B1, AKR1B10.
- UDP-alpha-D-galactose <=> Lactose. UDP-alpha-D-galactose + D-Glucose <=> UDP + Lactose (R00503, EC 2.4.1.22). Catalysed by alpha-lactalbumin: LALBA (117091075); beta-1,4-galactosyltransferase 1: B4GALT1; beta-1,4-galactosyltransferase 2: B4GALT2.
- Lactose <=> alpha-D-Glucose + D-Galactose. Lactose + H2O <=> alpha-D-Glucose + D-Galactose (R01678, EC 3.2.1.108, 3.2.1.23). Catalysed by lactase-phlorizin hydrolase: LCT (117095069); beta-galactosidase: GLB1.
- Raffinose <=> Sucrose. Raffinose + H2O <=> D-Galactose + Sucrose (R01103, EC 3.2.1.22). Catalysed by alpha-galactosidase: GLA (117085768).
- Melibiose <=> D-Glucose. Melibiose + H2O <=> D-Galactose + D-Glucose (R01101, EC 3.2.1.22). Catalysed by alpha-galactosidase: GLA.
- D-Gal alpha 1->6D-Gal alpha 1->6D-Glucose <=> D-Galactose. D-Gal alpha 1->6D-Gal alpha 1->6D-Glucose + H2O <=> D-Galactose + Melibiose (R05549, EC 3.2.1.22). Catalysed by alpha-galactosidase: GLA.
- Raffinose <=> Stachyose. Stachyose + H2O <=> Raffinose + D-Galactose (R03634, EC 3.2.1.22). Catalysed by alpha-galactosidase: GLA.
- 1-Alkyl-2-acylglycerol <=> 1-Alkyl-2-acylglycerophosphoethanolamine. CDP-ethanolamine + 1-Alkyl-2-acylglycerol <=> CMP + 1-Alkyl-2-acylglycerophosphoethanolamine (R06364, EC 2.7.8.1). Catalysed by ethanolaminephosphotransferase: SELENOI; choline/ethanolamine phosphotransferase: CEPT1.
- sn-Glycerol 3-phosphate <=> Glycerone phosphate. sn-Glycerol 3-phosphate + NAD+ <=> Glycerone phosphate + NADH + H+ (R00842, EC 1.1.1.8). Catalysed by glycerol-3-phosphate dehydrogenase (NAD+): GPD1L (117084295), GPD1 (117090139).
- sn-Glycerol 3-phosphate <=> Glycerol. ATP + Glycerol <=> ADP + sn-Glycerol 3-phosphate (R00847, EC 2.7.1.30). Catalysed by glycerol kinase: GK (117078307), GK2 (117085418), 117086092.
- sn-Glycerol 3-phosphate <=> Glycerone phosphate. sn-Glycerol 3-phosphate + FAD <=> Glycerone phosphate + FADH2 (R00848, EC 1.1.5.3). Catalysed by glycerol-3-phosphate dehydrogenase: GPD2 (117094986).
- Acylglycerone phosphate <=> O-Alkylglycerone phosphate. Acylglycerone phosphate + Long-chain alcohol <=> O-Alkylglycerone phosphate + Long-chain acid anion (R04311, EC 2.5.1.26). Catalysed by alkyldihydroxyacetonephosphate synthase: AGPS (117094807).
- 1-Alkyl-2-acetyl-sn-glycerol <=> 2-Acetyl-1-alkyl-sn-glycero-3-phosphocholine. CDP-choline + 1-Alkyl-2-acetyl-sn-glycerol <=> CMP + 2-Acetyl-1-alkyl-sn-glycero-3-phosphocholine (R04321, EC 2.7.8.2). Catalysed by diacylglycerol cholinephosphotransferase: CHPT1; choline/ethanolamine phosphotransferase: CEPT1.
- 2-Acetyl-1-alkyl-sn-glycero-3-phosphocholine <=> 1-Organyl-2-lyso-sn-glycero-3-phosphocholine. Acetyl-CoA + 1-Organyl-2-lyso-sn-glycero-3-phosphocholine <=> CoA + 2-Acetyl-1-alkyl-sn-glycero-3-phosphocholine (R03437, EC 2.3.1.67). Catalysed by lysophosphatidylcholine acyltransferase / lyso-PAF acetyltransferase: LPCAT1 (117064706), LPCAT2 (117087798); lysophospholipid acyltransferase: LPCAT4 (117070917).
- 1-Organyl-2-lyso-sn-glycero-3-phosphocholine <=> 1-Radyl-2-acyl-sn-glycero-3-phosphocholine. Acyl-CoA + 1-Organyl-2-lyso-sn-glycero-3-phosphocholine <=> CoA + 1-Radyl-2-acyl-sn-glycero-3-phosphocholine (R03438, EC 2.3.1.23). Catalysed by lysophosphatidylcholine acyltransferase / lyso-PAF acetyltransferase: LPCAT1, LPCAT2.
- 1-Organyl-2-lyso-sn-glycero-3-phosphocholine <=> 1-Radyl-2-acyl-sn-glycero-3-phosphocholine. 1-Radyl-2-acyl-sn-glycero-3-phosphocholine + H2O <=> 1-Organyl-2-lyso-sn-glycero-3-phosphocholine + Carboxylate (R07387, EC 3.1.1.4). Catalysed by secretory phospholipase A2: PLA2G12B, PLA2G12A, PLA2G1B, PLA2G2C, PLA2G2F, PLA2G2D, PLA2G5, PLA2G2A, PLA2G2E, PLA2G3, 117097625; phospholipase B1, membrane-associated: PLB1; cytosolic phospholipase A2: PLA2G4F, PLA2G4B, PLA2G4E, 117071115, PLA2G4D, PLA2G4A, PLA2G4C; calcium-independent phospholipase A2: PLA2G6; HRAS-like suppressor 3: 117080651, 117081122.
- 2-Acetyl-1-alkyl-sn-glycero-3-phosphocholine <=> 1-Organyl-2-lyso-sn-glycero-3-phosphocholine. 2-Acetyl-1-alkyl-sn-glycero-3-phosphocholine + H2O <=> 1-Organyl-2-lyso-sn-glycero-3-phosphocholine + Acetate (R04452, EC 3.1.1.47). Catalysed by platelet-activating factor acetylhydrolase: PLA2G7 (117087314), PAFAH2 (117093081); platelet-activating factor acetylhydrolase IB subunit alpha: PAFAH1B1 (117067925); platelet-activating factor acetylhydrolase IB subunit beta/gamma: PAFAH1B3 (117075376), PAFAH1B2 (117081145).
- 1,2-Diacyl-sn-glycerol <=> Phosphatidate. ATP + 1,2-Diacyl-sn-glycerol <=> ADP + Phosphatidate (R02240, EC 2.7.1.107). Catalysed by diacylglycerol kinase (ATP): DGKE (117067270), DGKB (117072687), DGKI (117072773), DGKK (117077376), DGKZ (117079891), DGKG (117083855), DGKQ (117085014), DGKA (117089958), DGKH (117096729).
- N-Acetyl-D-glucosamine 6-phosphate <=> D-Glucosamine 6-phosphate. N-Acetyl-D-glucosamine 6-phosphate + H2O <=> D-Glucosamine 6-phosphate + Acetate (R02059, EC 3.5.1.25). Catalysed by N-acetylglucosamine-6-phosphate deacetylase: 117083800, AMDHD2 (117097786).
- cis-4-Hydroxy-D-proline <=> 1-Pyrroline-4-hydroxy-2-carboxylate. cis-4-Hydroxy-D-proline + Oxygen <=> 1-Pyrroline-4-hydroxy-2-carboxylate + Hydrogen peroxide (R04221, EC 1.4.3.3). Catalysed by D-amino-acid oxidase: DAO.
- 3-(Methylthio)propanoate <=> 1,2-Dihydroxy-5-(methylthio)pent-1-en-3-one. 1,2-Dihydroxy-5-(methylthio)pent-1-en-3-one + Oxygen <=> 3-(Methylthio)propanoate + Formate + CO (R07363, EC 1.13.11.53). Catalysed by 1,2-dihydroxy-3-keto-5-methylthiopentene dioxygenase: ADI1.
- Ethylene oxide <=> Ethylene glycol. Ethylene oxide + H2O <=> Ethylene glycol (R05842, EC 3.3.2.10). Catalysed by soluble epoxide hydrolase / lipid-phosphate phosphatase: EPHX2 (117093881).
- Phytic acid <=> 1-Diphosinositol pentakisphosphate. ATP + Phytic acid <=> ADP + 1-Diphosinositol pentakisphosphate (R05799, EC 2.7.4.24). Catalysed by inositol-hexakisphosphate/diphosphoinositol-pentakisphosphate 1-kinase: PPIP5K2 (117064854), PPIP5K1 (117070759), 117086745.
- 1-Diphosinositol pentakisphosphate <=> 1D-myo-Inositol 1,5-bis(diphosphate) 2,3,4,6-tetrakisphosphate. ATP + 1-Diphosinositol pentakisphosphate <=> ADP + 1D-myo-Inositol 1,5-bis(diphosphate) 2,3,4,6-tetrakisphosphate (R10548, EC 2.7.4.21). Catalysed by inositol-hexakisphosphate 5-kinase: IP6K2 (117080986), IP6K1 (117081552), IP6K3 (117087060).
- Phytic acid <=> 5-PP-InsP5. ATP + Phytic acid <=> ADP + 5-PP-InsP5 (R09087, EC 2.7.4.21). Catalysed by inositol-hexakisphosphate 5-kinase: IP6K2, IP6K1, IP6K3.
- 5-PP-InsP5 <=> 1D-myo-Inositol 1,5-bis(diphosphate) 2,3,4,6-tetrakisphosphate. ATP + 5-PP-InsP5 <=> ADP + 1D-myo-Inositol 1,5-bis(diphosphate) 2,3,4,6-tetrakisphosphate (R08964, EC 2.7.4.24). Catalysed by inositol-hexakisphosphate/diphosphoinositol-pentakisphosphate 1-kinase: PPIP5K2, PPIP5K1, 117086745.
- Calcidiol <=> Secalciferol. Calcidiol + 2 Reduced adrenal ferredoxin + 2 H+ + Oxygen <=> Secalciferol + 2 Oxidized adrenal ferredoxin + H2O (R09516, EC 1.14.15.16). Catalysed by vitamin D3 24-hydroxylase: 117068948.
- Calcitriol <=> Calcitetrol. Calcitriol + 2 Reduced adrenal ferredoxin + 2 H+ + Oxygen <=> Calcitetrol + 2 Oxidized adrenal ferredoxin + H2O (R09515, EC 1.14.15.16). Catalysed by vitamin D3 24-hydroxylase: 117068948.
- 1-Acylglycerol <=> 1-Acyl-sn-glycerol 3-phosphate. ATP + 1-Acylglycerol <=> ADP + 1-Acyl-sn-glycerol 3-phosphate (R02757, EC 2.7.1.94). Catalysed by acylglycerol kinase: AGK (117073286).
- 1-Acylglycerol <=> 1,2-Diacyl-sn-glycerol. Acyl-CoA + 1-Acylglycerol <=> CoA + 1,2-Diacyl-sn-glycerol (R03755, EC 2.3.1.22). Catalysed by 2-acylglycerol O-acyltransferase 3: MOGAT3; 2-acylglycerol O-acyltransferase 2: MOGAT2 (117080948); 2-acylglycerol O-acyltransferase 1: MOGAT1 (117094462).
- 1-Acylglycerol <=> 1,2-Diacyl-sn-glycerol. 2,3-Dehydroacyl-CoA + 1-Acylglycerol <=> CoA + 1,2-Diacyl-sn-glycerol (R03756, EC 2.3.1.22). Catalysed by 2-acylglycerol O-acyltransferase 3: MOGAT3; 2-acylglycerol O-acyltransferase 2: MOGAT2; 2-acylglycerol O-acyltransferase 1: MOGAT1.
- Lactosylceramide <=> Globotriaosylceramide. H2O + Globotriaosylceramide <=> D-Galactose + Lactosylceramide (R05961, EC 3.2.1.22). Catalysed by alpha-galactosidase: GLA.
- Globotriaosylceramide <=> Globoside. H2O + Globoside <=> N-Acetyl-D-galactosamine + Globotriaosylceramide (R05963, EC 3.2.1.52). Catalysed by hexosaminidase: HEXB, HEXA.
- Globoside <=> Galactosylgloboside. UDP-D-galactose + Globoside <=> UDP + Galactosylgloboside (R05964, EC 2.4.1.-). Catalysed by beta-1,3-galactosyltransferase 5: B3GALT5.
- Galactosylgloboside <=> Monosialylgalactosylgloboside. CMP-N-acetylneuraminate + Galactosylgloboside <=> CMP + Monosialylgalactosylgloboside (R05967, EC 2.4.3.2). Catalysed by beta-galactoside alpha-2,3-sialyltransferase (sialyltransferase 4A): ST3GAL1; beta-galactoside alpha-2,3-sialyltransferase (sialyltransferase 4B): ST3GAL2.
- Monosialylgalactosylgloboside <=> V3(NeuAc)2-Gb5Cer. Monosialylgalactosylgloboside + CMP-N-acetylneuraminate <=> V3(NeuAc)2-Gb5Cer + CMP (R13175, EC 2.4.3.8). Catalysed by alpha-N-acetylneuraminate alpha-2,8-sialyltransferase (sialyltransferase 8A): ST8SIA1.
- Globoside <=> IV4-alpha-Gal-Gb4Cer. UDP-D-galactose + Globoside <=> UDP + IV4-alpha-Gal-Gb4Cer (R11376, EC 2.4.1.228). Catalysed by lactosylceramide 4-alpha-galactosyltransferase: A4GALT.
- IV4-alpha-Gal-Gb4Cer <=> NORint. UDP-N-acetyl-D-galactosamine + IV4-alpha-Gal-Gb4Cer <=> UDP + NORint (R11379, EC 2.4.1.79). Catalysed by galactosylgalactosylglucosylceramide beta-D-acetylgalactosaminyltransferase: B3GALNT1.
- NORint <=> NOR2 antigen. UDP-D-galactose + NORint <=> UDP + NOR2 antigen (R11377, EC 2.4.1.228). Catalysed by lactosylceramide 4-alpha-galactosyltransferase: A4GALT.
- Lactosylceramide <=> iGb3-Cer. UDP-D-galactose + Lactosylceramide <=> UDP + iGb3-Cer (R11320, EC 2.4.1.87). Catalysed by alpha-1,3-galactosyltransferase 2: A3GALT2 (117092920).
- GM3 <=> GM2. UDP-N-acetyl-D-galactosamine + GM3 <=> UDP + GM2 (R05939, EC 2.4.1.92). Catalysed by (N-Acetylneuraminyl)-galactosylglucosylceramide N-acetylgalactosaminyltransferase: B4GALNT1 (117089870).
- GM2 <=> GM1. UDP-D-galactose + GM2 <=> UDP + GM1 (R05941, EC 2.4.1.62). Catalysed by ganglioside galactosyltransferase: B3GALT4 (117087042).
- GM1 <=> GD1a. CMP-N-acetylneuraminate + GM1 <=> CMP + GD1a (R05942, EC 2.4.3.2). Catalysed by beta-galactoside alpha-2,3-sialyltransferase (sialyltransferase 4A): ST3GAL1; beta-galactoside alpha-2,3-sialyltransferase (sialyltransferase 4B): ST3GAL2.
- GD1a <=> GT1a. CMP-N-acetylneuraminate + GD1a <=> CMP + GT1a (R05943, EC 2.4.3.-). Catalysed by alpha-N-acetyl-neuraminate alpha-2,8-sialyltransferase (sialyltransferase 8E): ST8SIA5.
- GM2 <=> GM1. GM1 + H2O <=> GM2 + D-Galactose (R06010, EC 3.2.1.23). Catalysed by beta-galactosidase: GLB1.
- GM3 <=> GM2. GM2 + H2O <=> GM3 + N-Acetyl-D-galactosamine (R06004, EC 3.2.1.52). Catalysed by hexosaminidase: HEXB, HEXA.
- GD3 <=> GD2. UDP-N-acetyl-D-galactosamine + GD3 <=> UDP + GD2 (R05946, EC 2.4.1.92). Catalysed by (N-Acetylneuraminyl)-galactosylglucosylceramide N-acetylgalactosaminyltransferase: B4GALNT1.
- GD2 <=> GD1b. UDP-D-galactose + GD2 <=> UDP + GD1b (R05948, EC 2.4.1.62). Catalysed by ganglioside galactosyltransferase: B3GALT4.
- GD1b <=> GT1b. CMP-N-acetylneuraminate + GD1b <=> CMP + GT1b (R05949, EC 2.4.3.2). Catalysed by beta-galactoside alpha-2,3-sialyltransferase (sialyltransferase 4A): ST3GAL1; beta-galactoside alpha-2,3-sialyltransferase (sialyltransferase 4B): ST3GAL2.
- GT1b <=> GQ1b. CMP-N-acetylneuraminate + GT1b <=> CMP + GQ1b (R05950, EC 2.4.99.-). Catalysed by alpha-N-acetyl-neuraminate alpha-2,8-sialyltransferase (sialyltransferase 8E): ST8SIA5.
- GT3 <=> GT2. UDP-N-acetyl-D-galactosamine + GT3 <=> UDP + GT2 (R05952, EC 2.4.1.92). Catalysed by (N-Acetylneuraminyl)-galactosylglucosylceramide N-acetylgalactosaminyltransferase: B4GALNT1.
- GT2 <=> GT1c. UDP-D-galactose + GT2 <=> UDP + GT1c (R05953, EC 2.4.1.62). Catalysed by ganglioside galactosyltransferase: B3GALT4.
- Choline phosphate <=> Choline. Choline phosphate + H2O <=> Choline + Orthophosphate (R06871, EC 3.1.3.75). Catalysed by phosphoethanolamine/phosphocholine phosphatase: PHOSPHO1 (117067185).
- Phosphatidylethanolamine <=> Phosphatidate. Phosphatidylethanolamine + H2O <=> Ethanolamine + Phosphatidate (R02051, EC 3.1.4.4). Catalysed by phospholipase D1/2: PLD2, PLD1; phospholipase D3/4: PLD4, PLD3.
- Phosphatidylethanolamine <=> Phosphatidylserine. Phosphatidylethanolamine + L-Serine <=> Phosphatidylserine + Ethanolamine (R07376, EC 2.7.8.29). Catalysed by phosphatidylserine synthase 2: PTDSS2 (117080297).
- CDP-diacylglycerol <=> Phosphatidylglycerophosphate. CDP-diacylglycerol + sn-Glycerol 3-phosphate <=> CMP + Phosphatidylglycerophosphate (R01801, EC 2.7.8.5). Catalysed by CDP-diacylglycerol---glycerol-3-phosphate 3-phosphatidyltransferase: PGS1 (117066773).
- CDP-diacylglycerol + Phosphatidylglycerol <=> Cardiolipin. Phosphatidylglycerol + CDP-diacylglycerol <=> Cardiolipin + CMP (R02030, EC 2.7.8.41). Catalysed by cardiolipin synthase (CMP-forming): CRLS1 (117068484).
- D-Glucose 6-phosphate <=> D-Glucose. ATP + D-Glucose <=> ADP + D-Glucose 6-phosphate (R00299, EC 2.7.1.1, 2.7.1.2). Catalysed by hexokinase: HK2, HK3, HKDC1, HK1, 117099756; glucokinase: GCK.
- D-Glucose 6-phosphate <=> D-Glucose. D-Glucose 6-phosphate + H2O <=> D-Glucose + Orthophosphate (R00303, EC 3.1.3.9). Catalysed by glucose-6-phosphatase: G6PC3, G6PC1, G6PC2.
- D-Glucose 6-phosphate <=> D-Fructose 6-phosphate (R00771, EC 5.3.1.9). Catalysed by glucose-6-phosphate isomerase: GPI.
- D-Glucose 6-phosphate <=> 1D-myo-Inositol 3-phosphate (R07324, EC 5.5.1.4). Catalysed by myo-inositol-1-phosphate synthase: ISYNA1 (117075966).
- D-Ornithine <=> 5-Amino-2-oxopentanoic acid. D-Ornithine + H2O + Oxygen <=> 5-Amino-2-oxopentanoic acid + Ammonia + Hydrogen peroxide (R02457, EC 1.4.3.3). Catalysed by D-amino-acid oxidase: DAO.
- Lactosylceramide <=> Glucosylceramide. Lactosylceramide + H2O <=> Glucosylceramide + D-Galactose (R03355, EC 3.2.1.23). Catalysed by beta-galactosidase: GLB1.
- Lactosylceramide <=> GA2. UDP-N-acetyl-D-galactosamine + Lactosylceramide <=> UDP + GA2 (R05938, EC 2.4.1.92). Catalysed by (N-Acetylneuraminyl)-galactosylglucosylceramide N-acetylgalactosaminyltransferase: B4GALNT1.
- GA2 <=> Asialo-GM1. UDP-D-galactose + GA2 <=> UDP + Asialo-GM1 (R05956, EC 2.4.1.62). Catalysed by ganglioside galactosyltransferase: B3GALT4.
- Asialo-GM1 <=> GM1b. CMP-N-acetylneuraminate + Asialo-GM1 <=> CMP + GM1b (R05957, EC 2.4.3.2). Catalysed by beta-galactoside alpha-2,3-sialyltransferase (sialyltransferase 4A): ST3GAL1; beta-galactoside alpha-2,3-sialyltransferase (sialyltransferase 4B): ST3GAL2.
- GM1b <=> GD1c. CMP-N-acetylneuraminate + GM1b <=> CMP + GD1c (R05958). Catalysed by alpha-N-acetyl-neuraminate alpha-2,8-sialyltransferase (sialyltransferase 8E): ST8SIA5.
- Lactosylceramide <=> Lactosylceramide sulfate. 3'-Phosphoadenylyl sulfate + Lactosylceramide <=> Adenosine 3',5'-bisphosphate + Lactosylceramide sulfate (R12960, EC 2.8.2.11). Catalysed by galactosylceramide sulfotransferase: GAL3ST1.
- Lactosylceramide sulfate <=> Gangliotriaosylceramide-II3 sulfate. UDP-N-acetyl-D-galactosamine + Lactosylceramide sulfate <=> UDP + Gangliotriaosylceramide-II3 sulfate (R12962, EC 2.4.1.92). Catalysed by (N-Acetylneuraminyl)-galactosylglucosylceramide N-acetylgalactosaminyltransferase: B4GALNT1.
- Lactosylceramide sulfate <=> Gangliotriaosylceramide-II3 sulfate. Gangliotriaosylceramide-II3 sulfate + H2O <=> Lactosylceramide sulfate + N-Acetyl-D-galactosamine (R12963, EC 3.2.1.52). Catalysed by hexosaminidase: HEXB, HEXA.
- Lactosylceramide <=> Lactosylceramide sulfate. Lactosylceramide sulfate + H2O <=> Lactosylceramide + Sulfate (R12961, EC 3.1.6.8). Catalysed by arylsulfatase A: ARSA.
- Glutathione <=> Cys-Gly. Glutathione + H2O <=> Cys-Gly + L-Glutamate (R00494, EC 3.4.19.13). Catalysed by gamma-glutamyltranspeptidase / glutathione hydrolase: GGT6 (117067887), GGT7 (117068681); gamma-glutamyltranspeptidase / glutathione hydrolase / leukotriene-C4 hydrolase: GGT5 (117076616), GGT1 (117076981), 117083819.
- Cys-Gly <=> Glycine + L-Cysteine. Cys-Gly + H2O <=> L-Cysteine + Glycine (R00899, EC 3.4.11.1, 3.4.11.2). Catalysed by aminopeptidase N: ANPEP (117070226); cytosol aminopeptidase: LAP3 (117085192).
- Glutathione <=> (5-L-Glutamyl)-L-amino acid. Glutathione + L-Amino acid <=> Cys-Gly + (5-L-Glutamyl)-L-amino acid (R01262, EC 2.3.2.2). Catalysed by gamma-glutamyltranspeptidase / glutathione hydrolase: GGT6, GGT7; gamma-glutamyltranspeptidase / glutathione hydrolase / leukotriene-C4 hydrolase: GGT5, GGT1, 117083819.
- (5-L-Glutamyl)-L-amino acid <=> 5-Oxoproline. (5-L-Glutamyl)-L-amino acid <=> 5-Oxoproline + L-Amino acid (R03749, EC 4.3.2.9). Catalysed by gamma-glutamylcyclotransferase: GGCT.
- Glutathione <=> R-S-Glutathione. RX + Glutathione <=> Halide + R-S-Glutathione (R03522, EC 2.5.1.18). Catalysed by glutathione S-transferase: 117062130, GSTO2 (117067243), GSTO1 (117067248), 117070174, MGST3 (117074295), GSTM3 (117075949), 117075950, GSTM4 (117075952), 117075953, GSTT2B (117075998), 117076051, 117076337, 117078076, MGST2 (117085934), 117087357, 117087358, 117087359, 117087887, 117088539, 117089797, MGST1 (117090442), 117094970, 117096564; prostaglandin-H2 D-isomerase / glutathione transferase: HPGDS (117085686); glutathione S-transferase kappa 1: GSTK1 (117072366); glutathione S-transferase P: GSTP1 (117081010); glutathione transferase: LANCL1 (117094577).
- R-S-Glutathione <=> R-S-Cysteinylglycine. R-S-Glutathione + H2O <=> R-S-Cysteinylglycine + L-Glutamate (R03916, EC 2.3.2.2). Catalysed by gamma-glutamyltranspeptidase / glutathione hydrolase: GGT6, GGT7; gamma-glutamyltranspeptidase / glutathione hydrolase / leukotriene-C4 hydrolase: GGT5, GGT1, 117083819.
- R-S-Cysteinylglycine <=> S-Substituted L-cysteine. R-S-Cysteinylglycine + H2O <=> S-Substituted L-cysteine + Glycine (R04951, EC 3.4.11.1, 3.4.11.2). Catalysed by aminopeptidase N: ANPEP; cytosol aminopeptidase: LAP3.
- S-Substituted L-cysteine <=> S-Substituted N-acetyl-L-cysteine. Acetyl-CoA + S-Substituted L-cysteine <=> CoA + S-Substituted N-acetyl-L-cysteine (R04950, EC 2.3.1.80). Catalysed by N-acetyltransferase 8: NAT8 (117062027).
- Glutathione disulfide <=> Glutathione. 2 Glutathione + NADP+ <=> Glutathione disulfide + NADPH + H+ (R00115, EC 1.8.1.7). Catalysed by glutathione reductase (NADPH): GSR (117094508).
- Glutathione <=> 5-Oxoproline + Cys-Gly. Glutathione <=> Cys-Gly + 5-Oxoproline (R11861, EC 4.3.2.7). Catalysed by glutathione-specific gamma-glutamylcyclotransferase: CHAC2 (117062311), CHAC1 (117070821).
- Glutathione disulfide <=> Glutathione. Hydrogen peroxide + 2 Glutathione <=> Glutathione disulfide + 2 H2O (R00274, EC 1.11.1.9). Catalysed by glutathione peroxidase: GPX8 (117065126), GPX3 (117065615), GPX2 (117069467), GPX1 (117081426), GPX6 (117088503), GPX5 (117088674), GPX7 (117092581).
- Glutathione disulfide <=> Glutathione. Insulin + 2 Glutathione <=> Reduced insulin + Glutathione disulfide (R02824, EC 1.8.4.2). Catalysed by protein-disulfide reductase (glutathione): TXNDC12 (117092592).
- Glutathione disulfide <=> Glutathione. Lipid hydroperoxide + 2 Glutathione <=> Lipid + Glutathione disulfide + 2 H2O (R03167, EC 1.11.1.12). Catalysed by phospholipid-hydroperoxide glutathione peroxidase: GPX4 (117075813).
- Glutathione disulfide <=> Glutathione. Protein dithiol + Glutathione disulfide <=> Protein disulfide + 2 Glutathione (R03915, EC 1.8.4.2). Catalysed by protein-disulfide reductase (glutathione): TXNDC12.
- Glutathione disulfide <=> Glutathione. 2 Glutathione + ROOH <=> Glutathione disulfide + H2O + ROH (R12578, EC 1.11.1.27). Catalysed by peroxiredoxin 6: PRDX6.
- Lc4Cer <=> 3'-isoLM1. CMP-N-acetylneuraminate + Lc4Cer <=> CMP + 3'-isoLM1 (R06153, EC 2.4.3.6). Catalysed by N-acetyllactosaminide alpha-2,3-sialyltransferase (sialyltransferase 6): ST3GAL3 (117092726); beta-galactoside alpha-2,3-sialyltransferase (sialyltransferase 4C): ST3GAL4 (117080844).
- 3'-isoLM1 <=> Fuc-3'-isoLM1. GDP-L-fucose + 3'-isoLM1 <=> GDP + Fuc-3'-isoLM1 (R06165, EC 2.4.1.65). Catalysed by galactoside 3(4)-fucosyltransferase 3: 117075726, 117075727.
- Lc4Cer <=> IV2Fuc-Lc4Cer. GDP-L-fucose + Lc4Cer <=> GDP + IV2Fuc-Lc4Cer (R06156, EC 2.4.1.69). Catalysed by galactoside 2-L-fucosyltransferase 1/2: 117091518, 117091519, FUT1 (117091525).
- IV2Fuc-Lc4Cer <=> IV2Fuc,III4Fuc-Lc4Cer. GDP-L-fucose + IV2Fuc-Lc4Cer <=> GDP + IV2Fuc,III4Fuc-Lc4Cer (R06163, EC 2.4.1.65). Catalysed by galactoside 3(4)-fucosyltransferase 3: 117075726, 117075727.
- IV2Fuc-Lc4Cer <=> Type IB glycolipid. UDP-D-galactose + IV2Fuc-Lc4Cer <=> UDP + Type IB glycolipid (R06168, EC 2.4.1.37). Catalysed by histo-blood group ABO system transferase: ABO (117073926), 117084469.
- Type IB glycolipid <=> BLeb glycolipid. GDP-L-fucose + Type IB glycolipid <=> GDP + BLeb glycolipid (R06164, EC 2.4.1.65). Catalysed by galactoside 3(4)-fucosyltransferase 3: 117075726, 117075727.
- Lc4Cer <=> (Gal)3 (Glc)1 (GlcNAc)1 (Cer)1. UDP-D-galactose + Lc4Cer <=> UDP + G00038 (R06169, EC 2.4.1.87). Catalysed by N-acetyllactosaminide 3-alpha-galactosyltransferase: 117098733.
- (Gal)3 (Glc)1 (GlcNAc)1 (Cer)1 <=> Type IB glycolipid. GDP-L-fucose + G00038 <=> GDP + Type IB glycolipid (R06170, EC 2.4.1.69). Catalysed by galactoside 2-L-fucosyltransferase 1/2: 117091518, 117091519, FUT1.
- Paragloboside <=> nLc5Cer. UDP-N-acetyl-D-glucosamine + Paragloboside <=> UDP + nLc5Cer (R05975, EC 2.4.1.149). Catalysed by N-acetyllactosaminide beta-1,3-N-acetylglucosaminyltransferase: B3GNT2 (117099709); beta-1,3-N-acetylglucosaminyltransferase 3: B3GNT3 (117076459); beta-1,3-N-acetylglucosaminyltransferase 4: B3GNT4 (117089255).
- nLc5Cer <=> nLc6Cer. UDP-D-galactose + nLc5Cer <=> UDP + nLc6Cer (R06033, EC 2.4.1.-). Catalysed by beta-1,4-galactosyltransferase 1: B4GALT1; beta-1,4-galactosyltransferase 3: B4GALT3, 117075850; beta-1,4-galactosyltransferase 4: B4GALT4.
- nLc6Cer <=> (Gal)3 (Glc)1 (GlcNAc)3 (Cer)1. UDP-N-acetyl-D-glucosamine + nLc6Cer <=> UDP + G00077 (R06189, EC 2.4.1.150). Catalysed by N-acetyllactosaminide beta-1,6-N-acetylglucosaminyltransferase: GCNT2 (117086715).
- Paragloboside <=> IV3Gala-nLc4-Cer. UDP-D-galactose + Paragloboside <=> UDP + IV3Gala-nLc4-Cer (R05978, EC 2.4.1.87). Catalysed by N-acetyllactosaminide 3-alpha-galactosyltransferase: 117098733.
- IV3Gala-nLc4-Cer <=> Type II B antigen. GDP-L-fucose + IV3Gala-nLc4-Cer <=> GDP + Type II B antigen (R06027, EC 2.4.1.-). Catalysed by galactoside 2-L-fucosyltransferase 1/2: 117091518, 117091519, FUT1.
- Type II B antigen <=> III3,IV2Fuca,IV3Gala-nLc4-Cer. Type II B antigen + GDP-L-fucose <=> III3,IV2Fuca,IV3Gala-nLc4-Cer + GDP (R13174, EC 2.4.1.65). Catalysed by galactoside 3(4)-fucosyltransferase 3: 117075726, 117075727.
- Paragloboside <=> IV2Fuc-nLc4Cer. GDP-L-fucose + Paragloboside <=> GDP + IV2Fuc-nLc4Cer (R06024, EC 2.4.1.69). Catalysed by galactoside 2-L-fucosyltransferase 1/2: 117091518, 117091519, FUT1.
- IV2Fuc-nLc4Cer <=> Type II B antigen. UDP-D-galactose + IV2Fuc-nLc4Cer <=> UDP + Type II B antigen (R06029, EC 2.4.1.37). Catalysed by histo-blood group ABO system transferase: ABO, 117084469.
- IV2Fuc-nLc4Cer <=> III3,IV2Fuc-nLc4Cer. GDP-L-fucose + IV2Fuc-nLc4Cer <=> GDP + III3,IV2Fuc-nLc4Cer (R06095, EC 2.4.1.152, 2.4.1.65, 2.4.1.-). Catalysed by galactoside 3(4)-fucosyltransferase 3: 117075726, 117075727; 4-galactosyl-N-acetylglucosaminide 3-alpha-L-fucosyltransferase: FUT9 (117097105); galactoside alpha-1,3-fucosyltransferase 4: FUT4 (117081233); galactoside alpha-1,3-fucosyltransferase 5: 117075725.
- Paragloboside <=> III3Fuc-nLc4Cer. GDP-L-fucose + Paragloboside <=> GDP + III3Fuc-nLc4Cer (R06025, EC 2.4.1.152, 2.4.1.65, 2.4.1.-). Catalysed by galactoside 3(4)-fucosyltransferase 3: 117075726, 117075727; 4-galactosyl-N-acetylglucosaminide 3-alpha-L-fucosyltransferase: FUT9; galactoside alpha-1,3-fucosyltransferase 4: FUT4; galactoside alpha-1,3-fucosyltransferase 5: 117075725.
- Paragloboside <=> IV4Gala-nLc4-Cer. UDP-D-galactose + Paragloboside <=> UDP + IV4Gala-nLc4-Cer (R11375, EC 2.4.1.228). Catalysed by lactosylceramide 4-alpha-galactosyltransferase: A4GALT.
- Paragloboside <=> PX2. UDP-N-acetyl-D-galactosamine + Paragloboside <=> UDP + PX2 (R11378, EC 2.4.1.79). Catalysed by galactosylgalactosylglucosylceramide beta-D-acetylgalactosaminyltransferase: B3GALNT1.
- L-Fucose <=> L-Fucono-1,5-lactone. L-Fucose + NAD+ <=> L-Fucono-1,5-lactone + NADH + H+ (R08926, EC 1.1.1.122). Catalysed by D-threo-aldose 1-dehydrogenase: HSD17B14.
- Dolichyl diphosphate <=> Dolichyl phosphate. Dolichyl diphosphate + H2O <=> Dolichyl phosphate + Orthophosphate (R01004, EC 3.6.1.43). Catalysed by dolichyldiphosphatase: DOLPP1 (117072951).
- Peptide <=> L-Proline. Peptide + H2O <=> L-Proline + Peptide (R00135, EC 3.4.11.5). Catalysed by cytosol aminopeptidase: LAP3.
- Pyridoxal <=> Pyridoxal phosphate. Pyridoxal phosphate + H2O <=> Pyridoxal + Orthophosphate (R00173, EC 3.1.3.74). Catalysed by pyridoxal phosphatase: PDXP; pyridoxal phosphate phosphatase PHOSPHO2: PHOSPHO2.
- P1,P3-Bis(5'-adenosyl) triphosphate <=> ADP. P1,P3-Bis(5'-adenosyl) triphosphate + H2O <=> ADP + AMP (R00187, EC 3.6.1.29). Catalysed by bis(5'-adenosyl)-triphosphatase: FHIT (117083071); ectonucleotide pyrophosphatase/phosphodiesterase family member 4: ENPP4 (117087308).
- 4-Hydroxy-2-oxoglutarate <=> Glyoxylate. 4-Hydroxy-2-oxoglutarate <=> Pyruvate + Glyoxylate (R00470, EC 4.1.3.16). Catalysed by 4-hydroxy-2-oxoglutarate aldolase: HOGA1.
- L-Asparagine <=> L-Aspartate. L-Asparagine + H2O <=> L-Aspartate + Ammonia (R00485, EC 3.5.1.1). Catalysed by L-asparaginase / beta-aspartyl-peptidase: ASRGL1 (117081678).
- L-Asparagine <=> L-Aspartate. ATP + L-Aspartate + L-Glutamine + H2O <=> AMP + Diphosphate + L-Asparagine + L-Glutamate (R00578, EC 6.3.5.4). Catalysed by asparagine synthase (glutamine-hydrolysing): ASNS (117072537), 117079131.
- ITP <=> IDP. ITP + H2O <=> IDP + Orthophosphate (R00719, EC 3.6.1.5). Catalysed by apyrase: ENTPD1, ENTPD3, ENTPD8.
- IDP <=> IMP. IDP + H2O <=> IMP + Orthophosphate (R00961, EC 3.6.1.5, 3.6.1.6, 3.6.1.64). Catalysed by apyrase: ENTPD1, ENTPD3, ENTPD8; ectonucleoside triphosphate diphosphohydrolase 5/6: ENTPD6, ENTPD5; soluble calcium-activated nucleotidase 1: CANT1; ectonucleoside triphosphate diphosphohydrolase 4: ENTPD4; U8 snoRNA-decapping enzyme: NUDT16 (117084192).
